. (ModelSEED/MicrobiomeNotebooks): Cysteine and methionine metabolism
Organism: Bacteroides intestinalis DSM 17393
20 reactions and 21 genes.
The model file names no subsystems; reactions are grouped by the subsystem or pathway that their identifiers have in BiGG, VMH, KEGG or MetaCyc, so a group may be only a fragment of its pathway.

- Acetyl-CoA + L-Serine → CoA + O-Acetyl-L-serine in the cytosol. acetyl-CoA:L-serine O-acetyltransferase (EC 2.3.1.30), encoded by NONHGB_05620.
- H2S + O-Acetyl-L-serine → Acetate + L-Cysteine in the cytosol. O3-acetyl-L-serine:hydrogen-sulfide 2-amino-2-carboxyethyltransferase (EC 2.5.1.47, 2.5.1.65), encoded by NONHGB_05625 or NONHGB_22555.
- 2-Oxoglutarate + L-Cysteine ⇌ L-Glutamate + Mercaptopyruvate in the cytosol. L-Cysteine:2-oxoglutarate aminotransferase (EC 2.6.1.1, 2.6.1.3), encoded by NONHGB_00800 or NONHGB_01540 or NONHGB_15270 or NONHGB_18615.
- 2-Oxoglutarate + L-Cysteate ⇌ L-Glutamate + 3-Sulfopyruvate in the cytosol. L-Cysteate:2-oxoglutarate aminotransferase (EC 2.6.1.1), encoded by NONHGB_00800 or NONHGB_01540 or NONHGB_15270 or NONHGB_18615.
- L-Cysteine + O-Succinyl-L-homoserine → Succinate + H+ + (2R)-2-azaniumyl-4-{[(2R)-2-azaniumyl-2-carboxylatoethyl]sulfanyl}butanoate in the cytosol. O-Succinyl-L-homoserine succinate-lyase (adding cysteine) (EC 2.5.1.48, 4.2.99.9), encoded by NONHGB_21390 or NONHGB_22705.
- Sulfite + L-Cysteine → H+ + H2S + L-Cysteate in the cytosol. L-cysteine hydrogen-sulfide-lyase (adding sulfite; L-cysteate-forming) (EC 4.4.1.10), no gene assigned.
- H2S + O-Succinyl-L-homoserine → Succinate + Homocysteine in the cytosol. O4-succinyl-L-homoserine:hydrogen sulfide S-(3-amino-3-carboxypropyl)transferase (EC 2.5.1.-, 2.5.1.48), encoded by NONHGB_21390 or NONHGB_22705.
- S-Adenosyl-L-methionine + Homocysteine → S-Adenosyl-homocysteine + L-Methionine + H+ in the cytosol. S-Adenosyl-L-methionine:L-homocysteine S-methyltransferase (EC 2.1.1.10), encoded by NONHGB_14490.
- H2O + S-Adenosyl-homocysteine ⇌ Adenine + S-Ribosylhomocysteine in the cytosol. S-Adenosyl-L-homocysteine homocysteinylribohydrolase (EC 3.2.2.9), encoded by NONHGB_11775.
- H2O + 5-Methylthioadenosine ⇌ Adenine + 5-Methylthio-D-ribose in the cytosol. Methylthioadenosine methylthioribohydrolase (EC 3.2.2.16, 3.2.2.9), encoded by NONHGB_11775 and NONHGB_11775.
- H2O + S-Adenosyl-homocysteine → Homocysteine + Adenosine in the cytosol. S-Adenosyl-L-homocysteine hydrolase (EC 3.3.1.1), encoded by NONHGB_06745.
- Homocysteine + 5-Methyltetrahydrofolate ⇌ L-Methionine + Tetrahydrofolate in the cytosol. 5-Methyltetrahydrofolate:L-homocysteine S-methyltransferase (EC 2.1.1.13), encoded by NONHGB_01795 or NONHGB_20835 or NONHGB_21245 or NONHGB_01795.
- H2O + ATP + L-Methionine → Phosphate + PPi + S-Adenosyl-L-methionine + H+ in the cytosol. ATP:L-methionine S-adenosyltransferase (EC 2.5.1.6), encoded by NONHGB_05430.
- S-Adenosyl-L-methionine + H+ → CO2 + S-Adenosylmethioninamine in the cytosol. S-adenosyl-L-methionine carboxy-lyase [(5-deoxy-5-adenosyl)(3-aminopropyl)methylsulfonium-forming] (EC 4.1.1.50), encoded by NONHGB_14890.
- H2O + L-Methionine + trdox ⇌ L-Methionine S-oxide + trdrd in the cytosol. L-methionine:oxidized-thioredoxin S-oxidoreductase (EC 1.8.4.13, 1.8.4.14), encoded by NONHGB_22620 or NONHGB_10555.
- H2S2O3 + O-Acetyl-L-homoserine + trdrd → Acetate + H+ + Sulfite + Homocysteine + trdox in the cytosol. O-acetyl-L-homoserine acetate-lyase (L-homocysteine forming), encoded by NONHGB_21390 or NONHGB_22705.
- H2S + O-Acetyl-L-homoserine → Acetate + Homocysteine in the cytosol. O-acetyl-L-homoserine:hydrogen sulfide S-(3-amino-3-carboxypropyl)transferase (EC 2.5.1.49, 4.2.99.10), encoded by NONHGB_21390 or NONHGB_22705.
- Succinyl-CoA + L-Homoserine → CoA + O-Succinyl-L-homoserine in the cytosol. Succinyl-CoA:L-homoserine O-succinyltransferase (EC 2.3.1.46), encoded by NONHGB_08290.
- H+ + 3-Sulfinoalanine ⇌ L-Alanine + Sulfur dioxide in the cytosol. 3-Sulfino-L-alanine 4-carboxy-lyase (EC 4.1.1.12), encoded by NONHGB_21070.
- Acetyl-CoA + L-Homoserine → CoA + O-Acetyl-L-homoserine in the cytosol. Acetyl-CoA:L-homoserine O-acetyltransferase (EC 2.3.1.31), encoded by NONHGB_08290.